P1_A1 (Mvgnu/glyclact): Glyoxylate and dicarboxylate metabolism
Organism: an organism or community that the file does not name
5 reactions and 7 genes.
The model file names no subsystems; reactions are grouped by the subsystem or pathway that their identifiers have in BiGG, VMH, KEGG or MetaCyc, so a group may be only a fragment of its pathway.

1. Glycolate oxidase, EC 1.1.3.15
   Glycolate + O2 => Glyoxylate + Hydrogen peroxide  (cytosol)
   Genes: MBNKMGEK_03779 or MBNKMGEK_03780

2. Glyoxylate oxidase
   Glyoxylate + H2O + Nicotinamide adenine dinucleotide => 2 H+ + Nicotinamide adenine dinucleotide - reduced + Oxalate  (cytosol)
   Genes: MBNKMGEK_01565

3. Serine-glyoxilate aminotransferase, EC 2.6.1.45
   Glyoxylate + L-Serine <=> Glycine + Hydroxypyruvate  (cytosol)
   Genes: MBNKMGEK_04697

4. Glycine oxidase, EC 1.4.3.19, 1.4.3.3
   Glycine + H2O + O2 => Glyoxylate + Hydrogen peroxide + Ammonium  (cytosol)
   Genes: MBNKMGEK_02327 or MBNKMGEK_02626

5. (3R)-3-Hydroxybutanoyl-CoA hydro-lyase, EC 4.2.1.55
   (R)-3-Hydroxybutyryl-CoA <=> Crotonoyl-CoA + H2O  (cytosol)
   Genes: MBNKMGEK_03670